A KEGG organism pathway
Organism: Salmonella enterica subsp. enterica serovar Heidelberg 41578 (Prokaryotes > Bacteria > Enterobacteria > Salmonella)
The steps and any description are KEGG's general ones. This genome's genes are matched to them by orthology.

## Reaction sequence 1
1. Ascorbate => L-Ascorbate 6-phosphate. Protein N(pi)-phospho-L-histidine + Ascorbate <=> Protein histidine + L-Ascorbate 6-phosphate (R07671, EC 2.7.1.194). Catalysed by ascorbate PTS system EIIA or EIIAB component: SEEH1578_08095, SEEH1578_20990; ascorbate PTS system EIIB component: SEEH1578_08090, SEEH1578_13820, SEEH1578_20985; ascorbate PTS system EIIC component: ulaA (SEEH1578_08085), SEEH1578_13815, ulaA (SEEH1578_20980).
2. L-Ascorbate 6-phosphate => 3-Dehydro-L-gulonate 6-phosphate. L-Ascorbate 6-phosphate + H2O <=> 3-Dehydro-L-gulonate 6-phosphate (R07677, EC 3.1.1.-). Catalysed by L-ascorbate 6-phosphate lactonase: SEEH1578_08080.
3. 3-Dehydro-L-gulonate 6-phosphate => L-Xylulose 5-phosphate. 3-Dehydro-L-gulonate 6-phosphate + H+ <=> L-Xylulose 5-phosphate + CO2 (R07125, EC 4.1.1.85). Catalysed by 3-dehydro-L-gulonate-6-phosphate decarboxylase: sgbH (SEEH1578_04460), ulaD (SEEH1578_08100).
4. L-Xylulose 5-phosphate => L-Ribulose 5-phosphate. L-Ribulose 5-phosphate <=> L-Xylulose 5-phosphate (R03244, EC 5.1.3.22). Catalysed by L-ribulose-5-phosphate 3-epimerase: SEEH1578_04465, SEEH1578_08105.
5. L-Ribulose 5-phosphate <=> D-Xylulose 5-phosphate (R05850, EC 5.1.3.4). Catalysed by L-ribulose-5-phosphate 4-epimerase: sgbE (SEEH1578_04470), sgaE (SEEH1578_08110), araD (SEEH1578_09530).

## Further reactions
- UDP-glucose => UDP-glucuronate. UDP-glucose + H2O + 2 NAD+ <=> UDP-glucuronate + 2 NADH + 2 H+ (R00286, EC 1.1.1.22). Catalysed by UDPglucose 6-dehydrogenase: SEEH1578_19680.
- D-Glucarate <=> 5-Dehydro-4-deoxy-D-glucarate. D-Glucarate <=> 5-Dehydro-4-deoxy-D-glucarate + H2O (R02752, EC 4.2.1.40). Catalysed by glucarate dehydratase: gudD (SEEH1578_00860).
- 5-Dehydro-4-deoxy-D-glucarate <=> 2-Hydroxy-3-oxopropanoate + Pyruvate. 5-Dehydro-4-deoxy-D-glucarate <=> Pyruvate + 2-Hydroxy-3-oxopropanoate (R02754, EC 4.1.2.20). Catalysed by 2-dehydro-3-deoxyglucarate aldolase: SEEH1578_02390.
- 2-Hydroxy-3-oxopropanoate + Pyruvate <=> 2-Dehydro-3-deoxy-D-glucarate (R03277, EC 4.1.2.20). Catalysed by 2-dehydro-3-deoxyglucarate aldolase: SEEH1578_02390.
- D-Glucarate <=> 2-Dehydro-3-deoxy-D-glucarate. D-Glucarate <=> 2-Dehydro-3-deoxy-D-glucarate + H2O (R08056, EC 4.2.1.40). Catalysed by glucarate dehydratase: gudD.
- 3-Dehydro-L-gulonate <=> (4R,5S)-4,5,6-Trihydroxy-2,3-dioxohexanoate. 3-Dehydro-L-gulonate + NAD+ <=> (4R,5S)-4,5,6-Trihydroxy-2,3-dioxohexanoate + NADH + H+ (R02637, EC 1.1.1.130). Catalysed by 3-dehydro-L-gulonate 2-dehydrogenase: SEEH1578_04425.
- 3-Dehydro-L-gulonate <=> (4R,5S)-4,5,6-Trihydroxy-2,3-dioxohexanoate. 3-Dehydro-L-gulonate + NADP+ <=> (4R,5S)-4,5,6-Trihydroxy-2,3-dioxohexanoate + NADPH + H+ (R02639, EC 1.1.1.130). Catalysed by 3-dehydro-L-gulonate 2-dehydrogenase: SEEH1578_04425.
- D-Galactarate <=> 5-Dehydro-4-deoxy-D-glucarate. D-Galactarate <=> 5-Dehydro-4-deoxy-D-glucarate + H2O (R05608, EC 4.2.1.42). Catalysed by galactarate dehydratase: garD (SEEH1578_02395); L-talarate/galactarate dehydratase: SEEH1578_04570.
- 3-Dehydro-L-gulonate => 3-Dehydro-L-gulonate 6-phosphate. 3-Dehydro-L-gulonate + ATP <=> 3-Dehydro-L-gulonate 6-phosphate + ADP (R07127, EC 2.7.1.53). Catalysed by L-xylulokinase: SEEH1578_04455.

The pathway described above: Ascorbate and aldarate metabolism - Salmonella enterica subsp. enterica serovar Heidelberg 41578
KEGG pathway seeh00053
Class: Metabolism > Carbohydrate metabolism

## Modules complete in this genome
- Ascorbate degradation, ascorbate => D-xylulose-5P (M00550)
